Metabolic pathways - Synechocystis sp. LKSZ1 (part 2 of 3)
KEGG pathway syns01100
Organism: Synechocystis sp. LKSZ1 (Prokaryotes > Bacteria > Cyanobacteriota > Synechocystis)
Projected from a reference pathway through KEGG orthologs, so not all of it need apply to this organism.
Only part of this genome's gene assignments is listed here.

[Lycopene biosynthesis, geranylgeranyl-PP => lycopene (module M00097, partly present)]
2) Prephytoene diphosphate <=> 15-cis-Phytoene. Prephytoene diphosphate <=> Diphosphate + 15-cis-Phytoene (R04218, EC 2.5.1.32). Catalysed by 15-cis-phytoene synthase: pys.
3) 15-cis-Phytoene <=> 15,9'-dicis-Phytofluene. 15-cis-Phytoene + Plastoquinone <=> 15,9'-dicis-Phytofluene + Plastoquinol (R09653, EC 1.3.5.5). Catalysed by 15-cis-phytoene desaturase: pds (OLK001_15970).
4) 15,9'-dicis-Phytofluene <=> 9,15,9'-tricis-zeta-Carotene. 15,9'-dicis-Phytofluene + Plastoquinone <=> 9,15,9'-tricis-zeta-Carotene + Plastoquinol (R09654, EC 1.3.5.5). Catalysed by 15-cis-phytoene desaturase: pds.
5) 9,15,9'-tricis-zeta-Carotene <=> 9,9'-dicis-zeta-Carotene (R09655, EC 5.2.1.12). Catalysed by zeta-carotene isomerase: OLK001_10920.
6) 9,9'-dicis-zeta-Carotene <=> 7,9,9'-tricis-Neurosporene. Reaction R09656.
7) 7,9,9'-tricis-Neurosporene <=> 7,9,7',9'-tetracis-Lycopene. Reaction R09658.
8) 7,9,7',9'-tetracis-Lycopene <=> Lycopene (R07512, EC 5.2.1.13). Catalysed by prolycopene isomerase: OLK001_05240.
9) From the product of step 2: 15-cis-Phytoene <=> all-trans-Phytofluene. Reaction R09692.
10) all-trans-Phytofluene <=> all-trans-zeta-Carotene. all-trans-Phytofluene + Acceptor <=> all-trans-zeta-Carotene + Reduced acceptor (R04787, EC 1.3.5.5). Catalysed by 15-cis-phytoene desaturase: pds.
11) all-trans-zeta-Carotene <=> all-trans-Neurosporene. Reaction R04798.
12) all-trans-Neurosporene <=> Lycopene. Reaction R04800.

[Cobalamin biosynthesis, anaerobic, uroporphyrinogen III => sirohydrochlorin => cobyrinate a,c-diamide (module M00924, partly present)]
1) Uroporphyrinogen III <=> Precorrin 2. 2 S-Adenosyl-L-methionine + Uroporphyrinogen III <=> 2 S-Adenosyl-L-homocysteine + Precorrin 2 (R03194, EC 2.1.1.107). Catalysed by uroporphyrin-III C-methyltransferase: cobA (OLK001_05930).
2) Precorrin 2 <=> Sirohydrochlorin. Reaction R03947.
3) Sirohydrochlorin <=> Cobalt-sirohydrochlorin. Reaction R05807.
4) Cobalt-sirohydrochlorin <=> Cobalt-factor III. Cobalt-sirohydrochlorin + S-Adenosyl-L-methionine <=> Cobalt-factor III + S-Adenosyl-L-homocysteine (R05808, EC 2.1.1.151). Catalysed by precorrin-2/cobalt-factor-2 C20-methyltransferase: cobI (OLK001_31550).
5) Cobalt-factor III <=> Cobalt-precorrin 4. S-Adenosyl-L-methionine + Cobalt-factor III + Reduced acceptor <=> S-Adenosyl-L-homocysteine + Cobalt-precorrin 4 + Acceptor (R11580, EC 2.1.1.272). Catalysed by cobalt-precorrin 5A hydrolase / cobalt-factor III methyltransferase / precorrin-3B C17-methyltransferase: cobJ (OLK001_04250).
6) Cobalt-precorrin 4 <=> Cobalt-precorrin 5A. Cobalt-precorrin 4 + S-Adenosyl-L-methionine <=> Cobalt-precorrin 5A + S-Adenosyl-L-homocysteine (R05810, EC 2.1.1.271). Catalysed by precorrin-4/cobalt-precorrin-4 C11-methyltransferase: cobM (OLK001_24710).
7) Cobalt-precorrin 5A <=> Cobalt-precorrin 5B. Cobalt-precorrin 5A + H2O <=> Cobalt-precorrin 5B + Acetaldehyde (R07772, EC 3.7.1.12). Catalysed by cobalt-precorrin 5A hydrolase / cobalt-factor III methyltransferase / precorrin-3B C17-methyltransferase: cobJ.
8) Cobalt-precorrin 5B <=> Cobalt-precorrin 6. Reaction R07773.
9) Cobalt-precorrin 6 <=> Cobalt-dihydro-precorrin 6. Reaction R05812.
10) Cobalt-dihydro-precorrin 6 <=> Cobalt-precorrin 7. Reaction R07774.
11) Cobalt-precorrin 7 <=> Cobalt-precorrin 8. Reaction R07775.
12) Cobalt-precorrin 8 <=> Cobyrinate (R05814, EC 5.4.99.60). Catalysed by precorrin-8X/cobalt-precorrin-8 methylmutase: OLK001_04360.
13) Cobyrinate <=> Cob(II)yrinate a,c diamide. Cobyrinate + 2 L-Glutamine + 2 ATP + 2 H2O <=> Cob(II)yrinate a,c diamide + 2 L-Glutamate + 2 ADP + 2 Orthophosphate (R05815, EC 6.3.5.11). Catalysed by cobyrinic acid a,c-diamide synthase: cobB (OLK001_27670).

[Histidine biosynthesis, PRPP => histidine (module M00026, partly present)]
1) 5-Phospho-alpha-D-ribose 1-diphosphate <=> 1-(5-Phospho-D-ribosyl)-ATP. 1-(5-Phospho-D-ribosyl)-ATP + Diphosphate <=> ATP + 5-Phospho-alpha-D-ribose 1-diphosphate (R01071, EC 2.4.2.17). Catalysed by ATP phosphoribosyltransferase: hisG (OLK001_22820); ATP phosphoribosyltransferase regulatory subunit: hisS_2 (OLK001_00690).
2) 1-(5-Phospho-D-ribosyl)-ATP <=> Phosphoribosyl-AMP. 1-(5-Phospho-D-ribosyl)-ATP + H2O <=> Phosphoribosyl-AMP + Diphosphate (R04035, EC 3.6.1.31). Catalysed by phosphoribosyl-AMP cyclohydrolase / phosphoribosyl-ATP pyrophosphohydrolase: hisIE (OLK001_30560).
3) Phosphoribosyl-AMP <=> 5-(5-Phospho-D-ribosylaminoformimino)-1-(5-phosphoribosyl)-imidazole-4-carboxamide. Phosphoribosyl-AMP + H2O <=> 5-(5-Phospho-D-ribosylaminoformimino)-1-(5-phosphoribosyl)-imidazole-4-carboxamide (R04037, EC 3.5.4.19). Catalysed by phosphoribosyl-AMP cyclohydrolase / phosphoribosyl-ATP pyrophosphohydrolase: hisIE.
4) 5-(5-Phospho-D-ribosylaminoformimino)-1-(5-phosphoribosyl)-imidazole-4-carboxamide <=> N-(5'-Phospho-D-1'-ribulosylformimino)-5-amino-1-(5''-phospho-D-ribosyl)-4-imidazolecarboxamide (R04640, EC 5.3.1.16). Catalysed by phosphoribosylformimino-5-aminoimidazole carboxamide ribotide isomerase: hisA (OLK001_06110).
5) N-(5'-Phospho-D-1'-ribulosylformimino)-5-amino-1-(5''-phospho-D-ribosyl)-4-imidazolecarboxamide <=> D-erythro-1-(Imidazol-4-yl)glycerol 3-phosphate. N-(5'-Phospho-D-1'-ribulosylformimino)-5-amino-1-(5''-phospho-D-ribosyl)-4-imidazolecarboxamide + L-Glutamine <=> D-erythro-1-(Imidazol-4-yl)glycerol 3-phosphate + 1-(5'-Phosphoribosyl)-5-amino-4-imidazolecarboxamide + L-Glutamate (R04558, EC 4.3.2.10). Catalysed by imidazole glycerol-phosphate synthase subunit HisF: hisF (OLK001_16550); imidazole glycerol-phosphate synthase subunit HisH: hisH (OLK001_27840).
6) D-erythro-1-(Imidazol-4-yl)glycerol 3-phosphate <=> 3-(Imidazol-4-yl)-2-oxopropyl phosphate. Reaction R03457.
7) 3-(Imidazol-4-yl)-2-oxopropyl phosphate <=> L-Histidinol phosphate. L-Histidinol phosphate + 2-Oxoglutarate <=> 3-(Imidazol-4-yl)-2-oxopropyl phosphate + L-Glutamate (R03243, EC 2.6.1.9). Catalysed by histidinol-phosphate aminotransferase: hisC_1 (OLK001_16570).
8) L-Histidinol phosphate <=> L-Histidinol. Reaction R03013.
9) L-Histidinol <=> L-Histidinal. Reaction R03012.
10) L-Histidinal <=> L-Histidine. Reaction R01163.

[Pentose phosphate pathway (Pentose phosphate cycle) (module M00004, partly present)]
1) beta-D-Glucose 6-phosphate <=> D-Glucono-1,5-lactone 6-phosphate. beta-D-Glucose 6-phosphate + NADP+ <=> D-Glucono-1,5-lactone 6-phosphate + NADPH + H+ (R02736, EC 1.1.1.363, 1.1.1.49). Catalysed by glucose-6-phosphate 1-dehydrogenase: zwf (OLK001_22430). Alternatively: beta-D-Glucose 6-phosphate + NAD+ <=> D-Glucono-1,5-lactone 6-phosphate + NADH + H+ (R10907, EC 1.1.1.363). Catalysed by glucose-6-phosphate 1-dehydrogenase: zwf.
2) D-Glucono-1,5-lactone 6-phosphate <=> 6-Phospho-D-gluconate. Reaction R02035.
3) 6-Phospho-D-gluconate <=> D-Ribulose 5-phosphate. 6-Phospho-D-gluconate + NADP+ <=> D-Ribulose 5-phosphate + CO2 + NADPH + H+ (R01528, EC 1.1.1.44). Catalysed by 6-phosphogluconate dehydrogenase: gnd (OLK001_03420). Alternatively: 6-Phospho-D-gluconate + NAD+ <=> D-Ribulose 5-phosphate + CO2 + NADH + H+ (R10221, EC 1.1.1.343). Catalysed by 6-phosphogluconate dehydrogenase: gnd.
4) D-Ribulose 5-phosphate <=> D-Xylulose 5-phosphate. Reaction R01529 (rpe), as in step 13 of module M00165.
5) From the product of step 3: D-Ribulose 5-phosphate <=> D-Ribose 5-phosphate. Reaction R01056 (rpiA), as in step 12 of module M00165.
6) D-Ribose 5-phosphate + D-Xylulose 5-phosphate <=> Sedoheptulose 7-phosphate + D-Glyceraldehyde 3-phosphate. Reaction R01641.
7) Sedoheptulose 7-phosphate + D-Glyceraldehyde 3-phosphate <=> D-Erythrose 4-phosphate + D-Fructose 6-phosphate. Reaction R08575.
8) D-Erythrose 4-phosphate + D-Xylulose 5-phosphate <=> D-Fructose 6-phosphate + D-Glyceraldehyde 3-phosphate. Reaction R01067.
9) D-Fructose 6-phosphate <=> alpha-D-Glucose 6-phosphate. Reaction R13199.
10) alpha-D-Glucose 6-phosphate <=> beta-D-Glucose 6-phosphate. Reaction R02739.

[Cobalamin biosynthesis, aerobic, uroporphyrinogen III => precorrin 2 => cobyrinate a,c-diamide (module M00925, partly present)]
1) Uroporphyrinogen III <=> Precorrin 2. Reaction R03194 (cobA), as in step 1 of module M00924.
2) Precorrin 2 <=> Precorrin 3A. S-Adenosyl-L-methionine + Precorrin 2 <=> S-Adenosyl-L-homocysteine + Precorrin 3A + H+ (R03948, EC 2.1.1.130). Catalysed by precorrin-2/cobalt-factor-2 C20-methyltransferase: cobI.
3) Precorrin 3A <=> Precorrin 3B. Reaction R05217.
4) Precorrin 3B <=> Precorrin 4. S-Adenosyl-L-methionine + Precorrin 3B <=> S-Adenosyl-L-homocysteine + Precorrin 4 (R05180, EC 2.1.1.131). Catalysed by cobalt-precorrin 5A hydrolase / cobalt-factor III methyltransferase / precorrin-3B C17-methyltransferase: cobJ.
5) Precorrin 4 <=> Precorrin 5. S-Adenosyl-L-methionine + Precorrin 4 <=> S-Adenosyl-L-homocysteine + Precorrin 5 (R05181, EC 2.1.1.133). Catalysed by precorrin-4/cobalt-precorrin-4 C11-methyltransferase: cobM.
6) Precorrin 5 <=> Precorrin 6X. Reaction R05219.
7) Precorrin 6X <=> Precorrin 6Y. Reaction R05150.
8) Precorrin 6Y <=> Precorrin 8X. Reaction R05149.
9) Precorrin 8X <=> Hydrogenobyrinate (R05177, EC 5.4.99.61). Catalysed by precorrin-8X/cobalt-precorrin-8 methylmutase: OLK001_04360.
10) Hydrogenobyrinate <=> Hydrogenobyrinate a,c diamide. Hydrogenobyrinate + 2 L-Glutamine + 2 ATP + 2 H2O <=> Hydrogenobyrinate a,c diamide + 2 Orthophosphate + 2 L-Glutamate + 2 ADP (R05224, EC 6.3.5.9). Catalysed by cobyrinic acid a,c-diamide synthase: cobB.
11) Hydrogenobyrinate a,c diamide <=> Cob(II)yrinate a,c diamide. Reaction R05227.

[Shikimate pathway, phosphoenolpyruvate + erythrose-4P => chorismate (module M00022, partly present)]
1) Phosphoenolpyruvate + D-Erythrose 4-phosphate <=> 2-Dehydro-3-deoxy-D-arabino-heptonate 7-phosphate. Phosphoenolpyruvate + D-Erythrose 4-phosphate + H2O <=> 2-Dehydro-3-deoxy-D-arabino-heptonate 7-phosphate + Orthophosphate (R01826, EC 2.5.1.54). Catalysed by 3-deoxy-7-phosphoheptulonate synthase: ccmA (OLK001_27800).
2) 2-Dehydro-3-deoxy-D-arabino-heptonate 7-phosphate <=> 3-Dehydroquinate. 2-Dehydro-3-deoxy-D-arabino-heptonate 7-phosphate <=> 3-Dehydroquinate + Orthophosphate (R03083, EC 4.2.3.4). Catalysed by 3-dehydroquinate synthase: aroB1 (OLK001_08140).
3) 3-Dehydroquinate <=> 3-Dehydroshikimate. 3-Dehydroquinate <=> 3-Dehydroshikimate + H2O (R03084, EC 4.2.1.10). Catalysed by 3-dehydroquinate dehydratase II: OLK001_24160.
4) 3-Dehydroshikimate <=> Shikimate. Reaction R02413.
5) Shikimate <=> Shikimate 3-phosphate. Reaction R02412.
6) Shikimate 3-phosphate <=> 5-O-(1-Carboxyvinyl)-3-phosphoshikimate. Reaction R03460.
7) 5-O-(1-Carboxyvinyl)-3-phosphoshikimate <=> Chorismate. 5-O-(1-Carboxyvinyl)-3-phosphoshikimate <=> Chorismate + Orthophosphate (R01714, EC 4.2.3.5). Catalysed by chorismate synthase: aroC (OLK001_25880).

[Threonine biosynthesis, aspartate => homoserine => threonine (module M00018, partly present)]
1) L-Aspartate <=> 4-Phospho-L-aspartate. Reaction R00480.
2) 4-Phospho-L-aspartate <=> L-Aspartate 4-semialdehyde. Reaction R02291.
3) L-Aspartate 4-semialdehyde <=> L-Homoserine. L-Homoserine + NAD+ <=> L-Aspartate 4-semialdehyde + NADH + H+ (R01773, EC 1.1.1.3). Catalysed by homoserine dehydrogenase: thrA (OLK001_23690). Alternatively: L-Homoserine + NADP+ <=> L-Aspartate 4-semialdehyde + NADPH + H+ (R01775, EC 1.1.1.3). Catalysed by homoserine dehydrogenase: thrA.
4) L-Homoserine <=> O-Phospho-L-homoserine. ATP + L-Homoserine <=> ADP + O-Phospho-L-homoserine (R01771, EC 2.7.1.39). Catalysed by homoserine kinase: thrB (OLK001_21240).
5) O-Phospho-L-homoserine <=> L-Threonine. O-Phospho-L-homoserine + H2O <=> L-Threonine + Orthophosphate (R01466, EC 4.2.3.1). Catalysed by threonine synthase: thrC_1 (OLK001_16060), thrC_2 (OLK001_22030).

[C10-C20 isoprenoid biosynthesis, bacteria (module M00364, partly present)]
1) Dimethylallyl diphosphate + Isopentenyl diphosphate <=> Geranyl diphosphate. Dimethylallyl diphosphate + Isopentenyl diphosphate <=> Diphosphate + Geranyl diphosphate (R01658, EC 2.5.1.1). Catalysed by geranylgeranyl diphosphate synthase, type II: OLK001_31850.
2) Geranyl diphosphate + Isopentenyl diphosphate <=> trans,trans-Farnesyl diphosphate. Geranyl diphosphate + Isopentenyl diphosphate <=> Diphosphate + trans,trans-Farnesyl diphosphate (R02003, EC 2.5.1.10). Catalysed by geranylgeranyl diphosphate synthase, type II: OLK001_31850.
3) trans,trans-Farnesyl diphosphate + Isopentenyl diphosphate <=> Geranylgeranyl diphosphate. trans,trans-Farnesyl diphosphate + Isopentenyl diphosphate <=> Diphosphate + Geranylgeranyl diphosphate (R02061, EC 2.5.1.29). Catalysed by geranylgeranyl diphosphate synthase, type II: OLK001_31850.

[Guanine ribonucleotide biosynthesis, IMP => GDP,GTP (module M00050, partly present)]
1) IMP <=> Xanthosine 5'-phosphate. IMP + NAD+ + H2O <=> Xanthosine 5'-phosphate + NADH + H+ (R01130, EC 1.1.1.205). Catalysed by IMP dehydrogenase: OLK001_20910.
2) Xanthosine 5'-phosphate <=> GMP. ATP + Xanthosine 5'-phosphate + Ammonia <=> AMP + Diphosphate + GMP (R01230, EC 6.3.5.2). Catalysed by GMP synthase (glutamine-hydrolysing): guaA (OLK001_31010). Alternatively: ATP + Xanthosine 5'-phosphate + L-Glutamine + H2O <=> AMP + Diphosphate + GMP + L-Glutamate (R01231, EC 6.3.5.2). Catalysed by GMP synthase (glutamine-hydrolysing): guaA.
3) GMP <=> GDP. Reaction R00332.
4) GDP <=> GTP. Reaction R00330.

[Pyrimidine ribonucleotide biosynthesis, UMP => UDP/UTP,CDP/CTP (module M00052, partly present)]
1) UMP <=> UDP. ATP + UMP <=> ADP + UDP (R00158, EC 2.7.4.22). Catalysed by uridylate kinase: pyrH (OLK001_17880).
2) UDP <=> UTP. Reaction R00156.
3) UTP <=> CTP. ATP + UTP + Ammonia <=> ADP + Orthophosphate + CTP (R00571, EC 6.3.4.2). Catalysed by CTP synthase: pyrG (OLK001_32070). Alternatively: ATP + UTP + L-Glutamine + H2O <=> ADP + Orthophosphate + CTP + L-Glutamate (R00573, EC 6.3.4.2). Catalysed by CTP synthase: pyrG.
4) CTP <=> CDP. Reaction R00570.

[Pantothenate biosynthesis, valine/L-aspartate => pantothenate (module M00119, partly present)]
1) L-Valine <=> 3-Methyl-2-oxobutanoic acid. Reaction R01214 (OLK001_17780), as in step 5 of module M00019.
2) 3-Methyl-2-oxobutanoic acid <=> 2-Dehydropantoate. 5,10-Methylenetetrahydrofolate + 3-Methyl-2-oxobutanoic acid + H2O <=> Tetrahydrofolate + 2-Dehydropantoate (R01226, EC 2.1.2.11). Catalysed by 3-methyl-2-oxobutanoate hydroxymethyltransferase: panB (OLK001_13760).
3) 2-Dehydropantoate <=> (R)-Pantoate. Reaction R02472.
4) New starting compound: L-Aspartate <=> beta-Alanine. Reaction R00489.
5) (R)-Pantoate + beta-Alanine <=> Pantothenate. ATP + (R)-Pantoate + beta-Alanine <=> AMP + Diphosphate + Pantothenate (R02473, EC 6.3.2.1). Catalysed by pantoate ligase / CMP/dCMP kinase: panC (OLK001_09320).

[Molybdenum cofactor biosynthesis, GTP => molybdenum cofactor (module M00880, partly present)]
1) GTP <=> (8S)-3',8-Cyclo-7,8-dihydroguanosine 5'-triphosphate. GTP + S-Adenosyl-L-methionine + Reduced acceptor <=> (8S)-3',8-Cyclo-7,8-dihydroguanosine 5'-triphosphate + 5'-Deoxyadenosine + L-Methionine + Acceptor (R09394, EC 4.1.99.22). Catalysed by GTP 3',8-cyclase: moaA (OLK001_08850).
2) (8S)-3',8-Cyclo-7,8-dihydroguanosine 5'-triphosphate <=> Precursor Z. (8S)-3',8-Cyclo-7,8-dihydroguanosine 5'-triphosphate + H2O <=> Precursor Z + Diphosphate (R11372, EC 4.6.1.17). Catalysed by cyclic pyranopterin monophosphate synthase: moaC (OLK001_08840).
3) Precursor Z <=> Molybdopterin. Precursor Z + 2 Thiocarboxy-[sulfur-carrier protein] <=> Molybdopterin + 2 Sulfur-carrier protein (R09395, EC 2.8.1.12). Catalysed by molybdopterin synthase catalytic subunit: moaE (OLK001_08820).
4) Molybdopterin <=> Adenylated molybdopterin. Reaction R09726.
5) Adenylated molybdopterin <=> Molybdoenzyme molybdenum cofactor. Reaction R09735.

[Sulfoquinovosyldiacylglycerol (SQDG) biosynthesis, glucose-1P => SQDG (module M01048, partly present)]
1) D-Glucose 1-phosphate <=> UDP-glucose. Reaction R00289.
2) UDP-glucose <=> UDP-6-sulfoquinovose. UDP-glucose + Sulfite <=> UDP-6-sulfoquinovose + H2O (R05775, EC 3.13.1.1). Catalysed by UDP-sulfoquinovose synthase: sqdB (OLK001_22910).
3) UDP-6-sulfoquinovose + 1,2-Diacyl-sn-glycerol <=> Sulfoquinovosyldiacylglycerol. UDP-6-sulfoquinovose + 1,2-Diacyl-sn-glycerol <=> Sulfoquinovosyldiacylglycerol + UDP (R06867). Catalysed by sulfoquinovosyltransferase: sqdX (OLK001_22920).

[Further reactions]
- Acetyl-CoA <=> Malonyl-CoA. ATP + Acetyl-CoA + HCO3- <=> ADP + Orthophosphate + Malonyl-CoA (R00742, EC 6.4.1.2). Catalysed by acetyl-CoA carboxylase, biotin carboxylase subunit: accC (OLK001_16690); acetyl-CoA carboxylase carboxyl transferase subunit alpha: accA (OLK001_25820); acetyl-CoA carboxylase carboxyl transferase subunit beta: accD (OLK001_24780); acetyl-CoA carboxylase biotin carboxyl carrier protein: accB (OLK001_18210).
- Phosphoenolpyruvate <=> Oxaloacetate. Orthophosphate + Oxaloacetate <=> H2O + Phosphoenolpyruvate + CO2 (R00345, EC 4.1.1.31). Catalysed by phosphoenolpyruvate carboxylase: ppc (OLK001_01930).
- 2-Oxoglutarate <=> L-Glutamate. L-Glutamate + NADP+ + H2O <=> 2-Oxoglutarate + Ammonia + NADPH + H+ (R00248, EC 1.4.1.13, 1.4.1.4). Catalysed by glutamate dehydrogenase (NADP+): gdhA (OLK001_21560); glutamate synthase (NADPH) small chain: gltD (OLK001_20030).
- 7,8-Dihydroneopterin <=> 6-(Hydroxymethyl)-7,8-dihydropterin. 7,8-Dihydroneopterin <=> Glycolaldehyde + 6-(Hydroxymethyl)-7,8-dihydropterin (R03504, EC 4.1.2.25). Catalysed by 7,8-dihydroneopterin aldolase/epimerase/oxygenase: folB (OLK001_08630).
- 6-(Hydroxymethyl)-7,8-dihydropterin <=> Dihydropteroate. 6-(Hydroxymethyl)-7,8-dihydropterin + 4-Aminobenzoate <=> Dihydropteroate + H2O (R03066, EC 2.5.1.15). Catalysed by dihydropteroate synthase: folP_1 (OLK001_00010), folP_2 (OLK001_32850).
- 6-Hydroxymethyl-7,8-dihydropterin diphosphate <=> Dihydropteroate. 6-Hydroxymethyl-7,8-dihydropterin diphosphate + 4-Aminobenzoate <=> Diphosphate + Dihydropteroate (R03067, EC 2.5.1.15). Catalysed by dihydropteroate synthase: folP_1, folP_2.
- L-Methionine <=> S-Adenosyl-L-methionine. Orthophosphate + Diphosphate + S-Adenosyl-L-methionine <=> ATP + L-Methionine + H2O (R00177, EC 2.5.1.6). Catalysed by S-adenosylmethionine synthetase: metK (OLK001_00530).
- Dolichyl phosphate D-mannose + [Protein]-L-serine <=> (Man)1 (Ser/Thr)1. Dolichyl phosphate D-mannose + [Protein]-L-serine <=> Dolichyl phosphate + G13027 (R07620, EC 2.4.1.109). Catalysed by dolichyl-phosphate-mannose-protein mannosyltransferase: OLK001_14520, OLK001_19690.
- UDP-3-O-(3-hydroxytetradecanoyl)-N-acetylglucosamine <=> UDP-3-O-(3-hydroxytetradecanoyl)-D-glucosamine. UDP-3-O-(3-hydroxytetradecanoyl)-N-acetylglucosamine + H2O <=> UDP-3-O-(3-hydroxytetradecanoyl)-D-glucosamine + Acetate (R04587, EC 3.5.1.108). Catalysed by UDP-3-O-[3-hydroxymyristoyl] N-acetylglucosamine deacetylase: OLK001_20490.
- L-Glutamyl-tRNA(Glu) <=> (S)-4-Amino-5-oxopentanoate. L-Glutamyl-tRNA(Glu) + NADPH + H+ <=> (S)-4-Amino-5-oxopentanoate + tRNA(Glu) + NADP+ (R04109, EC 1.2.1.70). Catalysed by glutamyl-tRNA reductase: hemA (OLK001_27850).
- Porphobilinogen <=> Hydroxymethylbilane. 4 Porphobilinogen + H2O <=> Hydroxymethylbilane + 4 Ammonia (R00084, EC 2.5.1.61). Catalysed by hydroxymethylbilane synthase: hemC (OLK001_15220).
- Uroporphyrinogen III <=> Coproporphyrinogen III. Uroporphyrinogen III <=> Coproporphyrinogen III + 4 CO2 (R03197, EC 4.1.1.37). Catalysed by uroporphyrinogen decarboxylase: hemE (OLK001_26950).
- Protoporphyrin <=> Heme. Protoporphyrin + Fe2+ <=> Heme + 2 H+ (R00310, EC 4.98.1.1). Catalysed by protoporphyrin/coproporphyrin ferrochelatase: hemH (OLK001_20930).
- D-Ribulose 1,5-bisphosphate <=> 2-Phosphoglycolate + 3-Phospho-D-glycerate. D-Ribulose 1,5-bisphosphate + Oxygen <=> 3-Phospho-D-glycerate + 2-Phosphoglycolate (R03140, EC 4.1.1.39). Catalysed by ribulose-bisphosphate carboxylase large chain: OLK001_14840; ribulose-bisphosphate carboxylase small chain: rbcS.
- 2-Phosphoglycolate <=> Glycolate. 2-Phosphoglycolate + H2O <=> Glycolate + Orthophosphate (R01334, EC 3.1.3.18). Catalysed by phosphoglycolate phosphatase: OLK001_10350, OLK001_11090.
- Glycolate + Oxygen <=> Glyoxylate + Hydrogen peroxide (R00475, EC 1.1.3.15). Catalysed by glycolate dehydrogenase FAD-linked subunit: glcD (OLK001_28480); glycolate dehydrogenase FAD-binding subunit: glcE (OLK001_19620); glycolate dehydrogenase iron-sulfur subunit: OLK001_19630.
- 3-Ketoglutaryl-[acp] methyl ester <=> 3-Hydroxyglutaryl-[acp] methyl ester. 3-Ketoglutaryl-[acp] methyl ester + NADPH + H+ <=> 3-Hydroxyglutaryl-[acp] methyl ester + NADP+ (R10116, EC 1.1.1.100). Catalysed by 3-oxoacyl-[acyl-carrier protein] reductase: OLK001_23830.
- Enoylglutaryl-[acp] methyl ester <=> Glutaryl-[acp] methyl ester. Enoylglutaryl-[acp] methyl ester + NADPH + H+ <=> Glutaryl-[acp] methyl ester + NADP+ (R10118, EC 1.3.1.10). Catalysed by enoyl-[acyl-carrier protein] reductase I: OLK001_20880.
- 3-Ketopimeloyl-[acp] methyl ester <=> 3-Hydroxypimeloyl-[acp] methyl ester. 3-Ketopimeloyl-[acp] methyl ester + NADPH + H+ <=> 3-Hydroxypimeloyl-[acp] methyl ester + NADP+ (R10120, EC 1.1.1.100). Catalysed by 3-oxoacyl-[acyl-carrier protein] reductase: OLK001_23830.
- Enoylpimeloyl-[acp] methyl ester <=> Pimeloyl-[acyl-carrier protein] methyl ester. Enoylpimeloyl-[acp] methyl ester + NADPH + H+ <=> Pimeloyl-[acyl-carrier protein] methyl ester + NADP+ (R10122, EC 1.3.1.10). Catalysed by enoyl-[acyl-carrier protein] reductase I: OLK001_20880.
- 5-Amino-6-(1-D-ribitylamino)uracil + L-3,4-Dihydroxybutan-2-one 4-phosphate <=> 6,7-Dimethyl-8-(D-ribityl)lumazine. 5-Amino-6-(1-D-ribitylamino)uracil + L-3,4-Dihydroxybutan-2-one 4-phosphate <=> 6,7-Dimethyl-8-(D-ribityl)lumazine + 2 H2O + Orthophosphate (R04457, EC 2.5.1.78). Catalysed by 6,7-dimethyl-8-ribityllumazine synthase: ribH (OLK001_08610).
- 6,7-Dimethyl-8-(D-ribityl)lumazine <=> Riboflavin. 2 6,7-Dimethyl-8-(D-ribityl)lumazine <=> Riboflavin + 5-Amino-6-(1-D-ribitylamino)uracil (R00066, EC 2.5.1.9). Catalysed by riboflavin synthase: ribC (OLK001_26380).
- 1-Deoxy-D-xylulose 5-phosphate + Iminoglycine + Thiocarboxy-[sulfur-carrier protein] <=> 2-[(2R,5Z)-2-Carboxy-4-methylthiazol-5(2H)-ylidene]ethyl phosphate. 1-Deoxy-D-xylulose 5-phosphate + Iminoglycine + Thiocarboxy-[sulfur-carrier protein] <=> 2-[(2R,5Z)-2-Carboxy-4-methylthiazol-5(2H)-ylidene]ethyl phosphate + Sulfur-carrier protein + 2 H2O (R10247, EC 2.8.1.10). Catalysed by thiazole synthase: thiG (OLK001_23850).
- Aminoimidazole ribotide <=> 4-Amino-2-methyl-5-(phosphooxymethyl)pyrimidine. Aminoimidazole ribotide + S-Adenosyl-L-methionine <=> 4-Amino-2-methyl-5-(phosphooxymethyl)pyrimidine + 5'-Deoxyadenosine + L-Methionine + Formate + CO (R03472, EC 4.1.99.17). Catalysed by phosphomethylpyrimidine synthase: thiC (OLK001_12200).
- 4-Hydroxybenzoate + all-trans-Polyprenyl diphosphate <=> 4-Hydroxy-3-polyprenylbenzoate. all-trans-Polyprenyl diphosphate + 4-Hydroxybenzoate <=> 4-Hydroxy-3-polyprenylbenzoate + Diphosphate (R05000, EC 2.5.1.39). Catalysed by 4-hydroxybenzoate polyprenyltransferase: ubiA (OLK001_06840).
- N-Succinyl-2-L-amino-6-oxoheptanedioate <=> N-Succinyl-LL-2,6-diaminoheptanedioate. N-Succinyl-LL-2,6-diaminoheptanedioate + 2-Oxoglutarate <=> N-Succinyl-2-L-amino-6-oxoheptanedioate + L-Glutamate (R04475, EC 2.6.1.17). Catalysed by acetylornithine/N-succinyldiaminopimelate aminotransferase: argD.
- L-Homocysteine <=> L-Methionine. 5-Methyltetrahydrofolate + L-Homocysteine <=> Tetrahydrofolate + L-Methionine (R00946, EC 2.1.1.13). Catalysed by 5-methyltetrahydrofolate--homocysteine methyltransferase: metH (OLK001_02410).
- Cob(II)yrinate a,c diamide <=> Adenosyl cobyrinate a,c diamide. 2 ATP + 2 Cob(II)yrinate a,c diamide + [Reduced NADPH---hemoprotein reductase] <=> 2 Triphosphate + 2 Adenosyl cobyrinate a,c diamide + [Oxidized NADPH---hemoprotein reductase] (R12184, EC 2.5.1.17). Catalysed by cob(I)alamin adenosyltransferase: cobO (OLK001_23130).
- Adenosyl cobyrinate a,c diamide <=> Adenosyl cobyrinate hexaamide. Adenosyl cobyrinate a,c diamide + 4 L-Glutamine + 4 ATP + 4 H2O <=> Adenosyl cobyrinate hexaamide + 4 L-Glutamate + 4 Orthophosphate + 4 ADP (R05225, EC 6.3.5.10). Catalysed by adenosylcobyric acid synthase: cobQ (OLK001_29280).
- Coproporphyrin III <=> Fe-coproporphyrin III. Fe-coproporphyrin III + 2 H+ <=> Coproporphyrin III + Fe2+ (R11329, EC 4.99.1.9). Catalysed by protoporphyrin/coproporphyrin ferrochelatase: hemH.
- Oxaloacetate + Propanoyl-CoA <=> 2-Methylcitrate. 2-Methylcitrate + CoA <=> Propanoyl-CoA + Oxaloacetate + H2O (R00931, EC 2.3.3.5). Catalysed by 2-methylcitrate synthase: OLK001_19810.
- (Z)-But-2-ene-1,2,3-tricarboxylate <=> (2S,3R)-3-Hydroxybutane-1,2,3-tricarboxylate. (2S,3R)-3-Hydroxybutane-1,2,3-tricarboxylate <=> (Z)-But-2-ene-1,2,3-tricarboxylate + H2O (R04425, EC 4.2.1.99). Catalysed by aconitate hydratase 2 / 2-methylisocitrate dehydratase: OLK001_13300.
- L-Leucine <=> 4-Methyl-2-oxopentanoate. L-Leucine + 2-Oxoglutarate <=> 4-Methyl-2-oxopentanoate + L-Glutamate (R01090, EC 2.6.1.42). Catalysed by branched-chain amino acid aminotransferase: OLK001_17780.
- D-Mannose 1-phosphate <=> GDP-mannose. GTP + D-Mannose 1-phosphate <=> Diphosphate + GDP-mannose (R00885, EC 2.7.7.13). Catalysed by mannose-1-phosphate guanylyltransferase: rfbM (OLK001_15010).
- D-Glyceraldehyde 3-phosphate + Pyruvate <=> 1-Deoxy-D-xylulose 5-phosphate. Pyruvate + D-Glyceraldehyde 3-phosphate <=> 1-Deoxy-D-xylulose 5-phosphate + CO2 (R05636, EC 2.2.1.7). Catalysed by 1-deoxy-D-xylulose-5-phosphate synthase: OLK001_06730.
- 4-(Cytidine 5'-diphospho)-2-C-methyl-D-erythritol <=> 2-Phospho-4-(cytidine 5'-diphospho)-2-C-methyl-D-erythritol. 4-(Cytidine 5'-diphospho)-2-C-methyl-D-erythritol + ATP <=> 2-Phospho-4-(cytidine 5'-diphospho)-2-C-methyl-D-erythritol + ADP (R05634, EC 2.7.1.148). Catalysed by 4-diphosphocytidyl-2-C-methyl-D-erythritol kinase: OLK001_00810.
- Oxaloacetate <=> L-Aspartate. L-Aspartate + 2-Oxoglutarate <=> Oxaloacetate + L-Glutamate (R00355, EC 2.6.1.1). Catalysed by aspartate aminotransferase: aspC_2 (OLK001_19800).
- Anthraniloyl-CoA <=> 2-Methylquinolin-4-ol. Anthraniloyl-CoA + 2 Malonyl-CoA <=> 2-Methylquinolin-4-ol + 3 CO2 + 3 CoA (R12049, EC 2.3.1.-). Catalysed by acyl carrier protein: acpP (OLK001_19500).
- Indoleglycerol phosphate <=> Indole. Indoleglycerol phosphate <=> Indole + D-Glyceraldehyde 3-phosphate (R02340, EC 4.2.1.20). Catalysed by tryptophan synthase alpha chain: trpA (OLK001_05900); tryptophan synthase beta chain: trpB (OLK001_12630).
- Acetyl phosphate <=> Acetyl-CoA. Acetyl-CoA + Orthophosphate <=> CoA + Acetyl phosphate (R00230, EC 2.3.1.8). Catalysed by phosphate acetyltransferase: OLK001_28630.
- 10-Formyltetrahydrofolate <=> 5,10-Methenyltetrahydrofolate. 5,10-Methenyltetrahydrofolate + H2O <=> 10-Formyltetrahydrofolate + H+ (R01655, EC 3.5.4.9). Catalysed by methylenetetrahydrofolate dehydrogenase (NADP+) / methenyltetrahydrofolate cyclohydrolase: folD (OLK001_12820).
- 5,10-Methenyltetrahydrofolate <=> 5,10-Methylenetetrahydrofolate. 5,10-Methylenetetrahydrofolate + NADP+ <=> 5,10-Methenyltetrahydrofolate + NADPH (R01220, EC 1.5.1.5). Catalysed by methylenetetrahydrofolate dehydrogenase (NADP+) / methenyltetrahydrofolate cyclohydrolase: folD.
- 3-Amino-2-oxopropyl phosphate <=> Pyridoxine phosphate. 3-Amino-2-oxopropyl phosphate + 1-Deoxy-D-xylulose 5-phosphate <=> Pyridoxine phosphate + Orthophosphate + 2 H2O (R05838, EC 2.6.99.2). Catalysed by pyridoxine 5-phosphate synthase: pdxJ (OLK001_29250).
- Pyridoxine phosphate <=> Pyridoxal phosphate. Pyridoxine phosphate + Oxygen <=> Hydrogen peroxide + Pyridoxal phosphate (R00278, EC 1.4.3.5). Catalysed by pyridoxamine 5'-phosphate oxidase: OLK001_12900, pdxH_1 (OLK001_15710), pdxH_2 (OLK001_22780).
- IMP <=> Inosine. IMP + H2O <=> Inosine + Orthophosphate (R01126, EC 3.1.3.5). Catalysed by 5'/3'-nucleotidase: OLK001_00660; 5'-nucleotidase / UDP-sugar diphosphatase: OLK001_11460.
- AMP <=> Adenosine. AMP + H2O <=> Adenosine + Orthophosphate (R00183, EC 3.1.3.5). Catalysed by 5'/3'-nucleotidase: OLK001_00660; 5'-nucleotidase / UDP-sugar diphosphatase: OLK001_11460.
- Carbamoyl phosphate <=> N-Carbamoyl-L-aspartate. Carbamoyl phosphate + L-Aspartate <=> Orthophosphate + N-Carbamoyl-L-aspartate (R01397, EC 2.1.3.2). Catalysed by aspartate carbamoyltransferase catalytic subunit: pyrB (OLK001_19360).
- (S)-Dihydroorotate <=> Orotate. (S)-Dihydroorotate + Quinone <=> Orotate + Hydroquinone (R01868, EC 1.3.5.2). Catalysed by dihydroorotate dehydrogenase: pyrD (OLK001_16080).
- Orotate + 5-Phospho-alpha-D-ribose 1-diphosphate <=> Orotidine 5'-phosphate. Orotidine 5'-phosphate + Diphosphate <=> Orotate + 5-Phospho-alpha-D-ribose 1-diphosphate (R01870, EC 2.4.2.10). Catalysed by orotate phosphoribosyltransferase: pyrE (OLK001_16390); uridine monophosphate synthetase: OLK001_11980.
- Orotidine 5'-phosphate <=> UMP. Orotidine 5'-phosphate <=> UMP + CO2 (R00965, EC 4.1.1.23). Catalysed by uridine monophosphate synthetase: OLK001_11980.
- Dethiobiotin <=> Biotin. Dethiobiotin + Sulfur donor + 2 S-Adenosyl-L-methionine + 2 e- + 2 H+ <=> Biotin + 2 L-Methionine + 2 5'-Deoxyadenosine (R01078, EC 2.8.1.6). Catalysed by biotin synthase: bioB (OLK001_04770).
- L-Threonine <=> 2-Oxobutanoate. L-Threonine <=> 2-Oxobutanoate + Ammonia (R00996, EC 4.3.1.19). Catalysed by threonine dehydratase: ilvA (OLK001_31630).
- 7,8-Dihydroneopterin 3'-triphosphate <=> 6-Pyruvoyltetrahydropterin. 7,8-Dihydroneopterin 3'-triphosphate <=> 6-Pyruvoyltetrahydropterin + Triphosphate (R04286, EC 4.2.3.12). Catalysed by 6-pyruvoyltetrahydropterin/6-carboxytetrahydropterin synthase: OLK001_22550.
- Indoleglycerol phosphate <=> L-Tryptophan. L-Serine + Indoleglycerol phosphate <=> L-Tryptophan + D-Glyceraldehyde 3-phosphate + H2O (R02722, EC 4.2.1.20). Catalysed by tryptophan synthase alpha chain: trpA; tryptophan synthase beta chain: trpB.
- (2R)-O-Phospho-3-sulfolactate <=> (2R)-3-Sulfolactate. (2R)-O-Phospho-3-sulfolactate + H2O <=> (2R)-3-Sulfolactate + Orthophosphate (R05789, EC 3.1.3.71). Catalysed by 2-phosphosulfolactate phosphatase: OLK001_21610.
- D-glycero-beta-D-manno-Heptose 1,7-bisphosphate <=> D-glycero-beta-D-manno-Heptose 1-phosphate. D-glycero-beta-D-manno-Heptose 1,7-bisphosphate + H2O <=> D-glycero-beta-D-manno-Heptose 1-phosphate + Orthophosphate (R05647, EC 3.1.3.82). Catalysed by D-glycero-D-manno-heptose 1,7-bisphosphate phosphatase: OLK001_23780.
- L-Tyrosine <=> 3-(4-Hydroxyphenyl)pyruvate. L-Tyrosine + 2-Oxoglutarate <=> 3-(4-Hydroxyphenyl)pyruvate + L-Glutamate (R00734, EC 2.6.1.1, 2.6.1.9). Catalysed by aspartate aminotransferase: aspC_2; histidinol-phosphate aminotransferase: hisC_1.
- L-Aspartate <=> Iminoaspartate. L-Aspartate + Oxygen <=> Iminoaspartate + Hydrogen peroxide (R00481, EC 1.4.3.16). Catalysed by L-aspartate oxidase: nadB (OLK001_23670).
- Iminoaspartate <=> Quinolinate. Quinolinate + 2 H2O + Orthophosphate <=> Iminoaspartate + Glycerone phosphate (R04292, EC 2.5.1.72). Catalysed by quinolinate synthase: nadA (OLK001_31360).
- Acetyl-CoA + Malonyl-[acyl-carrier protein] <=> Acetoacetyl-[acp]. Acetyl-CoA + Malonyl-[acyl-carrier protein] <=> Acetoacetyl-[acp] + CoA + CO2 (R10707, EC 2.3.1.180). Catalysed by 3-oxoacyl-[acyl-carrier-protein] synthase III: fabH (OLK001_03970).
- L-Serine <=> Pyruvate. L-Serine <=> Pyruvate + Ammonia (R00220, EC 4.3.1.19). Catalysed by threonine dehydratase: ilvA.
- 8-Amino-7-oxononanoate <=> 8-Amino-7-(carboxyamino)nonanoate. 8-Amino-7-oxononanoate + Protein lysine + CO2 <=> 8-Amino-7-(carboxyamino)nonanoate + [Protein]-(S)-2-amino-6-oxohexanoate (R12935, EC 2.6.1.121). Catalysed by 8-amino-7-oxononanoate carboxylating dehydrogenase: OLK001_10160.
- (R)-2-Methylmalate <=> 2-Methylmaleate. (R)-2-Methylmalate <=> 2-Methylmaleate + H2O (R03896, EC 4.2.1.35). Catalysed by 3-isopropylmalate/(R)-2-methylmalate dehydratase large subunit: leuC.
- 2-Methylmaleate <=> D-erythro-3-Methylmalate. 2-Methylmaleate + H2O <=> D-erythro-3-Methylmalate (R03898, EC 4.2.1.35). Catalysed by 3-isopropylmalate/(R)-2-methylmalate dehydratase large subunit: leuC.
- D-erythro-3-Methylmalate <=> 2-Oxobutanoate. 2-Oxobutanoate + CO2 + NADH + H+ <=> D-erythro-3-Methylmalate + NAD+ (R00994, EC 1.1.1.85). Catalysed by 3-isopropylmalate dehydrogenase: leuB.
- UDP-alpha-D-galactose <=> UDP-glucose. UDP-glucose <=> UDP-alpha-D-galactose (R00291, EC 5.1.3.2). Catalysed by UDP-glucose 4-epimerase: OLK001_20860.
- (S)-1-Pyrroline-5-carboxylate <=> L-Proline. L-Proline + NAD+ <=> (S)-1-Pyrroline-5-carboxylate + NADH + H+ (R01248, EC 1.5.1.2). Catalysed by pyrroline-5-carboxylate reductase: proC.
- GMP <=> Guanosine. GMP + H2O <=> Guanosine + Orthophosphate (R01227, EC 3.1.3.5). Catalysed by 5'/3'-nucleotidase: OLK001_00660; 5'-nucleotidase / UDP-sugar diphosphatase: OLK001_11460.
- D-glycero-alpha-D-manno-Heptose 1,7-bisphosphate <=> D-glycero-alpha-D-manno-Heptose 1-phosphate. D-glycero-alpha-D-manno-Heptose 1,7-bisphosphate + H2O <=> D-glycero-alpha-D-manno-Heptose 1-phosphate + Orthophosphate (R09771, EC 3.1.3.83). Catalysed by D-glycero-D-manno-heptose 1,7-bisphosphate phosphatase: OLK001_23780.
- 3-Phospho-D-glycerate <=> 3-Phosphonooxypyruvate. 3-Phospho-D-glycerate + NAD+ <=> 3-Phosphonooxypyruvate + NADH + H+ (R01513, EC 1.1.1.95). Catalysed by D-3-phosphoglycerate dehydrogenase / 2-oxoglutarate reductase: serA (OLK001_03770).
- Chorismate <=> Prephenate (R01715, EC 5.4.99.5). Catalysed by chorismate mutase: aroH (OLK001_21130).
